Pathway: Metabolic pathways - Pan troglodytes (chimpanzee) (part 6 of 14)
KEGG pathway ptr01100
Organism: Pan troglodytes (chimpanzee) (Eukaryotes > Animals > Mammals > Primates)
Genes are placed on KEGG's reference pathway by orthology. The organism may not use every step.

## Phosphatidylethanolamine (PE) biosynthesis, ethanolamine => PE (module M00092, complete in this genome)
Step 1: Ethanolamine <=> Ethanolamine phosphate. ATP + Ethanolamine <=> ADP + Ethanolamine phosphate (R01468, EC 2.7.1.82). Catalysed by ethanolamine kinase: ETNK1 (101057524), ETNK2 (457653); choline/ethanolamine kinase: CHKA, CHKB.
Step 2: Ethanolamine phosphate <=> CDP-ethanolamine. CTP + Ethanolamine phosphate <=> Diphosphate + CDP-ethanolamine (R02038, EC 2.7.7.14). Catalysed by ethanolamine-phosphate cytidylyltransferase: PCYT2 (454974).
Step 3: CDP-ethanolamine <=> Phosphatidylethanolamine. CDP-ethanolamine + 1,2-Diacyl-sn-glycerol <=> CMP + Phosphatidylethanolamine (R02057, EC 2.7.8.1). Catalysed by ethanolaminephosphotransferase: SELENOI (100286802); choline/ethanolamine phosphotransferase: CEPT1.

## Glycogen biosynthesis, glucose-1P => glycogen/starch (module M00854, complete in this genome)
Step 1: D-Glucose 1-phosphate <=> UDP-glucose. Reaction R00289 (UGP2), as in step 3 of module M00549.
Step 2: UDP-glucose <=> Amylose. UDP-glucose + Amylose <=> UDP + Amylose (R00292, EC 2.4.1.11). Catalysed by glycogen synthase: GYS1 (456196), GYS2 (465336); glycogenin: GYG1 (460765), GYG2 (465469).
Step 3: From the substrate of step 1: D-Glucose 1-phosphate <=> ADP-glucose. Reaction R00948. No gene is listed for this step.
Step 4: ADP-glucose <=> Amylose. Reaction R02421. No gene is listed for this step.
Step 5: Amylose <=> Starch (R02110, EC 2.4.1.18). Catalysed by 1,4-alpha-glucan branching enzyme: GBE1 (460520).

## Lipoic acid biosynthesis, animals and bacteria, octanoyl-ACP => dihydrolipoyl-H => dihydrolipoyl-E2 (module M00883, complete in this genome)
Step 1: Octanoyl-[acp] <=> [Glycine cleavage system H]-N6-octanoyl-L-lysine. Octanoyl-[acp] + Glycine cleavage system H <=> [Glycine cleavage system H]-N6-octanoyl-L-lysine + Acyl-carrier protein (R12428, EC 2.3.1.181). Catalysed by lipoyl(octanoyl) transferase 2: LIPT2 (451421).
Step 2: [Glycine cleavage system H]-N6-octanoyl-L-lysine <=> Dihydrolipoylprotein. [Glycine cleavage system H]-N6-octanoyl-L-lysine + [Fe-S] cluster scaffold protein carrying a [4Fe-4S]2+ cluster + 2 S-Adenosyl-L-methionine + 2 Reduced [2Fe-2S] ferredoxin + 8 H+ <=> Dihydrolipoylprotein + [Fe-S] cluster scaffold protein + 2 Hydrogen sulfide + 4 Fe2+ + 2 L-Methionine + 2 5'-Deoxyadenosine + 2 Oxidized [2Fe-2S] ferredoxin (R12424, EC 2.8.1.8). Catalysed by lipoyl synthase: LIAS (471170).
Step 3: Dihydrolipoylprotein <=> Enzyme N6-(dihydrolipoyl)lysine. Dihydrolipoylprotein + Lipoyl-carrier protein E2 <=> Glycine cleavage system H + Enzyme N6-(dihydrolipoyl)lysine (R12432, EC 2.3.1.204). Catalysed by lipoyltransferase 1: LIPT1 (100612970).

## Betaine metabolism, animals, betaine => glycine (module M00974, complete in this genome)
Step 1: Betaine <=> N,N-Dimethylglycine. Betaine + L-Homocysteine <=> N,N-Dimethylglycine + L-Methionine (R02821, EC 2.1.1.5). Catalysed by betaine-homocysteine S-methyltransferase: BHMT (461786).
Step 2: N,N-Dimethylglycine <=> Sarcosine. N,N-Dimethylglycine + Tetrahydrofolate + Electron-transferring flavoprotein <=> Sarcosine + 5,10-Methylenetetrahydrofolate + Reduced electron-transferring flavoprotein (R01565, EC 1.5.8.4). Catalysed by dimethylglycine dehydrogenase: DMGDH (471505).
Step 3: Sarcosine <=> Glycine. Sarcosine + Tetrahydrofolate + Electron-transferring flavoprotein <=> Glycine + 5,10-Methylenetetrahydrofolate + Reduced electron-transferring flavoprotein (R00611, EC 1.5.8.3). Catalysed by sarcosine dehydrogenase: SARDH (464828).

## GDP-Man biosynthesis, Man => GDP-Man (module M01015, complete in this genome)
Step 1: D-Mannose <=> D-Mannose 6-phosphate. ATP + D-Mannose <=> ADP + D-Mannose 6-phosphate (R01326, EC 2.7.1.1). Catalysed by hexokinase: 100614100, HKDC1, HK1, HK3, HK2.
Step 2: D-Mannose 6-phosphate <=> D-Mannose 1-phosphate (R01818, EC 5.4.2.8). Catalysed by phosphomannomutase: PMM2 (453905), PMM1 (458867).
Step 3: D-Mannose 1-phosphate <=> GDP-mannose. GTP + D-Mannose 1-phosphate <=> Diphosphate + GDP-mannose (R00885, EC 2.7.7.13). Catalysed by mannose-1-phosphate guanylyltransferase: GMPPA (459966), GMPPB (460378).

## GABA biosynthesis, eukaryotes, putrescine => GABA (module M00135, complete in this genome)
Step 1: Putrescine <=> N-Acetylputrescine. Reaction R01156. No gene is listed for this step.
Step 2: N-Acetylputrescine <=> N4-Acetylaminobutanal. N-Acetylputrescine + H2O + Oxygen <=> N4-Acetylaminobutanal + Ammonia + Hydrogen peroxide (R04025, EC 1.4.3.4). Catalysed by monoamine oxidase: MAOB (465588), MAOA (743285).
Step 3: N4-Acetylaminobutanal <=> 4-Acetamidobutanoate. N4-Acetylaminobutanal + NAD+ + H2O <=> 4-Acetamidobutanoate + NADH + H+ (R05050, EC 1.2.1.3). Catalysed by aldehyde dehydrogenase (NAD+): ALDH2 (107967644), ALDH3A2 (454505), ALDH1B1 (464931); aldehyde dehydrogenase family 9 member A1: ALDH9A1 (457478); aldehyde dehydrogenase family 7 member A1: ALDH7A1.
Step 4: 4-Acetamidobutanoate <=> 4-Aminobutanoate. Reaction R01987. No gene is listed for this step.

## Lactosylceramide biosynthesis (module M00066, complete in this genome)
Step 1: N-Acylsphingosine <=> Glucosylceramide. UDP-glucose + N-Acylsphingosine <=> UDP + Glucosylceramide (R01497, EC 2.4.1.80). Catalysed by ceramide glucosyltransferase: UGCG (464660).
Step 2: Glucosylceramide <=> Lactosylceramide. Glucosylceramide + UDP-alpha-D-galactose <=> Lactosylceramide + UDP (R03354, EC 2.4.1.274). Catalysed by beta-1,4-galactosyltransferase 6: B4GALT6 (468512); beta-1,4-galactosyltransferase 5: B4GALT5 (458324).

## Glutathione biosynthesis, glutamate => glutathione (module M00118, complete in this genome)
Step 1: L-Glutamate <=> gamma-L-Glutamyl-L-cysteine. ATP + L-Glutamate + L-Cysteine <=> ADP + Orthophosphate + gamma-L-Glutamyl-L-cysteine (R00894, EC 6.3.2.2). Catalysed by glutamate---cysteine ligase catalytic subunit: GCLC (742732); glutamate---cysteine ligase regulatory subunit: GCLM (457034).
Step 2: gamma-L-Glutamyl-L-cysteine <=> Glutathione. ATP + gamma-L-Glutamyl-L-cysteine + Glycine <=> ADP + Orthophosphate + Glutathione (R00497, EC 6.3.2.3). Catalysed by glutathione synthase: GSS (745328).

## Cholecalciferol biosynthesis (module M00103, complete in this genome)
Step 1: 7-Dehydrocholesterol <=> Vitamin D3. 7-Dehydrocholesterol + hn <=> Vitamin D3 (R03311). Non-enzymatic.
Step 2: Vitamin D3 <=> Calcidiol. Calcidiol + [Oxidized NADPH---hemoprotein reductase] + H2O <=> Vitamin D3 + [Reduced NADPH---hemoprotein reductase] + Oxygen (R03611, EC 1.14.14.24). Catalysed by vitamin D 25-hydroxylase: CYP2R1 (451042).
Step 3: Calcidiol <=> Calcitriol. Calcidiol + 2 Reduced adrenal ferredoxin + 2 H+ + Oxygen <=> Calcitriol + Oxidized adrenal ferredoxin + H2O (R03610, EC 1.14.15.18). Catalysed by calcidiol 1-monooxygenase (25-hydroxyvitamin D3 1alpha-hydroxylase): CYP27B1 (452027).

## Sphingosine degradation (module M00100, complete in this genome)
Step 1: Sphingosine <=> Sphingosine 1-phosphate. Sphingosine + ATP <=> Sphingosine 1-phosphate + ADP (R01926, EC 2.7.1.91). Catalysed by sphingosine kinase: SPHK2 (468943), SPHK1 (738821).
Step 2: Sphingosine 1-phosphate <=> Ethanolamine phosphate. Sphingosine 1-phosphate <=> Ethanolamine phosphate + Hexadecenal (R06516, EC 4.1.2.27). Catalysed by sphinganine-1-phosphate aldolase: SGPL1 (466102).

## Glycosphingolipid biosynthesis, globo-series, LacCer => Gb4Cer (module M00068, complete in this genome)
Step 1: Lactosylceramide <=> Globotriaosylceramide. UDP-D-galactose + Lactosylceramide <=> UDP + Globotriaosylceramide (R05960, EC 2.4.1.228). Catalysed by lactosylceramide 4-alpha-galactosyltransferase: A4GALT (470230).
Step 2: Globotriaosylceramide <=> Globoside. UDP-N-acetyl-D-galactosamine + Globotriaosylceramide <=> UDP + Globoside (R05962, EC 2.4.1.79). Catalysed by galactosylgalactosylglucosylceramide beta-D-acetylgalactosaminyltransferase: B3GALNT1 (460824).

## Glycosphingolipid biosynthesis, lacto-series, LacCer => Lc4Cer (module M00070, complete in this genome)
Step 1: Lactosylceramide <=> Lc3Cer. UDP-N-acetyl-D-glucosamine + Lactosylceramide <=> UDP + Lc3Cer (R05971, EC 2.4.1.206). Catalysed by beta-1,3-N-acetylglucosaminyltransferase 5: B3GNT5 (735383).
Step 2: Lc3Cer <=> Lc4Cer. UDP-D-galactose + Lc3Cer <=> UDP + Lc4Cer (R06006, EC 2.4.1.86). Catalysed by beta-1,3-galactosyltransferase 5: B3GALT5 (474117); beta-1,3-galactosyltransferase 1: B3GALT1 (459710); beta-1,3-galactosyltransferase 2: B3GALT2 (469624).

## Glycogen degradation, glycogen => glucose-6P (module M00855, complete in this genome)
Step 1: Starch <=> D-Glucose 1-phosphate. Starch + Orthophosphate <=> Amylose + D-Glucose 1-phosphate (R02111, EC 2.4.1.1). Catalysed by glycogen phosphorylase: PYGM (451299), PYGB (469908), PYGL (742309); glycogen debranching enzyme: AGL (469392).
Step 2: D-Glucose 1-phosphate <=> D-Glucose 6-phosphate (R08639, EC 5.4.2.2). Catalysed by phosphoglucomutase: PGM1.

## GDP-L-Fuc biosynthesis, GDP-Man => GDP-L-Fuc (module M01016, complete in this genome)
Step 1: GDP-mannose <=> GDP-4-dehydro-6-deoxy-D-mannose. GDP-mannose <=> GDP-4-dehydro-6-deoxy-D-mannose + H2O (R00888, EC 4.2.1.47). Catalysed by GDPmannose 4,6-dehydratase: GMDS (462390).
Step 2: GDP-4-dehydro-6-deoxy-D-mannose <=> GDP-L-fucose. GDP-L-fucose + NADP+ <=> GDP-4-dehydro-6-deoxy-D-mannose + NADPH + H+ (R05692, EC 1.1.1.271). Catalysed by GDP-L-fucose synthase: GFUS (464445).

## GDP-L-Fuc biosynthesis, L-Fuc => GDP-L-Fuc (module M01001, complete in this genome)
Step 1: L-Fucose <=> L-Fucose 1-phosphate. ATP + L-Fucose <=> ADP + L-Fucose 1-phosphate (R03161, EC 2.7.1.52). Catalysed by fucokinase: FCSK (468015).
Step 2: L-Fucose 1-phosphate <=> GDP-L-fucose. GTP + L-Fucose 1-phosphate <=> Diphosphate + GDP-L-fucose (R01951, EC 2.7.7.30). Catalysed by fucose-1-phosphate guanylyltransferase: FPGT (100533984).

## Photorespiration (module M00532, partly present)
Step 1: D-Ribulose 1,5-bisphosphate <=> 2-Phosphoglycolate + 3-Phospho-D-glycerate. Reaction R03140. No gene is listed for this step.
Step 2: 2-Phosphoglycolate <=> Glycolate. 2-Phosphoglycolate + H2O <=> Glycolate + Orthophosphate (R01334, EC 3.1.3.18). Catalysed by phosphoglycolate phosphatase: PGP (107966141).
Step 3: Glycolate + Oxygen <=> Glyoxylate + Hydrogen peroxide (R00475, EC 1.1.3.15). Catalysed by (S)-2-hydroxy-acid oxidase: HAO2 (457163), HAO1 (747888).
Step 4: Hydrogen peroxide => Oxygen. 2 Hydrogen peroxide <=> Oxygen + 2 H2O (R00009, EC 1.11.1.6). Catalysed by catalase: CAT (451116).
Step 5: From the product of step 3: Glyoxylate + L-Glutamate <=> 2-Oxoglutarate + Glycine. Glycine + 2-Oxoglutarate <=> Glyoxylate + L-Glutamate (R00372, EC 2.6.1.44). Catalysed by alanine-glyoxylate transaminase / (R)-3-amino-2-methylpropionate-pyruvate transaminase: AGXT2 (471573); alanine-glyoxylate transaminase / serine-glyoxylate transaminase / serine-pyruvate transaminase: AGXT (460073).
* Alternative to step 5: Glyoxylate <=> Glycine. L-Alanine + Glyoxylate <=> Pyruvate + Glycine (R00369, EC 2.6.1.44). Catalysed by alanine-glyoxylate transaminase / (R)-3-amino-2-methylpropionate-pyruvate transaminase: AGXT2; alanine-glyoxylate transaminase / serine-glyoxylate transaminase / serine-pyruvate transaminase: AGXT.
Step 6: Glycine <=> L-Serine. Reaction R00945 (SHMT2, SHMT1), as in step 1 of module M00141.
Step 7: L-Serine + Glyoxylate <=> Hydroxypyruvate + Glycine (R00588, EC 2.6.1.45). Catalysed by alanine-glyoxylate transaminase / serine-glyoxylate transaminase / serine-pyruvate transaminase: AGXT.
Step 8: Hydroxypyruvate <=> D-Glycerate. D-Glycerate + NAD+ <=> Hydroxypyruvate + NADH + H+ (R01388, EC 1.1.1.81). Catalysed by glyoxylate/hydroxypyruvate reductase: GRHPR (465099). Alternatively: D-Glycerate + NADP+ <=> Hydroxypyruvate + NADPH + H+ (R01392, EC 1.1.1.79, 1.1.1.81). Catalysed by glyoxylate/hydroxypyruvate reductase: GRHPR.
Step 9: D-Glycerate <=> 3-Phospho-D-glycerate. Reaction R01514. No gene is listed for this step.
Step 10: From the product of step 7: Glycine <=> Ammonia. Reaction R01221 (134809793, GLDC, DLD, AMT, GCSH, 742399), as in step 4 of module M00621.

## Tetrahydrofolate biosynthesis, GTP => THF (module M00126, partly present)
Step 1: GTP <=> Formamidopyrimidine nucleoside triphosphate. Reaction R00428 (GCH1), as in step 1 of module M00842.
Step 2: Formamidopyrimidine nucleoside triphosphate <=> 2,5-Diaminopyrimidine nucleoside triphosphate. Reaction R05046 (GCH1), as in step 2 of module M00842.
Step 3: 2,5-Diaminopyrimidine nucleoside triphosphate <=> 2,5-Diamino-6-(5'-triphosphoryl-3',4'-trihydroxy-2'-oxopentyl)-amino-4-oxopyrimidine. Reaction R05048 (GCH1), as in step 3 of module M00842.
Step 4: 2,5-Diamino-6-(5'-triphosphoryl-3',4'-trihydroxy-2'-oxopentyl)-amino-4-oxopyrimidine <=> 7,8-Dihydroneopterin 3'-triphosphate. Reaction R04639 (GCH1), as in step 4 of module M00842.
Step 5: 7,8-Dihydroneopterin 3'-triphosphate <=> Dihydroneopterin phosphate. Reaction R04638. No gene is listed for this step.
Step 6: Dihydroneopterin phosphate <=> 7,8-Dihydroneopterin. Reaction R04621. No gene is listed for this step.
* Alternative to steps 5-6: 7,8-Dihydroneopterin 3'-triphosphate <=> 7,8-Dihydroneopterin. 7,8-Dihydroneopterin 3'-triphosphate + 3 H2O <=> 7,8-Dihydroneopterin + 3 Orthophosphate (R04620, EC 3.1.3.1). Catalysed by alkaline phosphatase: ALPI (100614390), ALPL (456600), ALPP (470679), ALPG (740585).
Step 7: 7,8-Dihydroneopterin <=> 6-(Hydroxymethyl)-7,8-dihydropterin. Reaction R03504. No gene is listed for this step.
Step 8: 6-(Hydroxymethyl)-7,8-dihydropterin <=> 6-Hydroxymethyl-7,8-dihydropterin diphosphate. Reaction R03503. No gene is listed for this step.
Step 9: From the product of step 7: 6-(Hydroxymethyl)-7,8-dihydropterin <=> Dihydropteroate. Reaction R03066. No gene is listed for this step.
Step 10: From the product of step 8: 6-Hydroxymethyl-7,8-dihydropterin diphosphate <=> Dihydropteroate. Reaction R03067. No gene is listed for this step.
Step 11: Dihydropteroate <=> Dihydrofolate. ATP + Dihydropteroate + L-Glutamate <=> ADP + Orthophosphate + Dihydrofolate (R02237, EC 6.3.2.17). Catalysed by folylpolyglutamate synthase: FPGS (739997).
Step 12: Dihydrofolate <=> Tetrahydrofolate. Tetrahydrofolate + NAD+ <=> Dihydrofolate + NADH + H+ (R00936, EC 1.5.1.3). Catalysed by dihydrofolate reductase: DHFR2 (460535), DHFR (735442). Alternatively: Tetrahydrofolate + NADP+ <=> Dihydrofolate + NADPH + H+ (R00939, EC 1.5.1.3). Catalysed by dihydrofolate reductase: DHFR2, DHFR.

## Ubiquinone biosynthesis, eukaryotes, 4-hydroxybenzoate + polyprenyl-PP => ubiquinone (module M00128, partly present)
Step 1: 4-Hydroxybenzoate + all-trans-Polyprenyl diphosphate <=> 4-Hydroxy-3-polyprenylbenzoate. all-trans-Polyprenyl diphosphate + 4-Hydroxybenzoate <=> 4-Hydroxy-3-polyprenylbenzoate + Diphosphate (R05000, EC 2.5.1.39). Catalysed by 4-hydroxybenzoate polyprenyltransferase: COQ2 (471210).
Step 2: 4-Hydroxy-3-polyprenylbenzoate <=> 3,4-Dihydroxy-5-polyprenylbenzoate. 4-Hydroxy-3-polyprenylbenzoate + 2 Reduced [2Fe-2S] ferredoxin + Oxygen + 2 H+ <=> 3,4-Dihydroxy-5-polyprenylbenzoate + 2 Oxidized [2Fe-2S] ferredoxin + H2O (R08770, EC 1.14.15.45). Catalysed by 4-hydroxy-3-polyprenylbenzoate 5-hydroxylase / 2-methoxy-6-polyprenylphenol 4-hydroxylase: COQ6 (740390).
Step 3: 3,4-Dihydroxy-5-polyprenylbenzoate <=> 3-Methoxy-4-hydroxy-5-polyprenylbenzoate. 3,4-Dihydroxy-5-polyprenylbenzoate + S-Adenosyl-L-methionine <=> 3-Methoxy-4-hydroxy-5-polyprenylbenzoate + S-Adenosyl-L-homocysteine (R08771, EC 2.1.1.114). Catalysed by polyprenyldihydroxybenzoate methyltransferase / 3-demethylubiquinol 3-O-methyltransferase: COQ3 (472079).
Step 4: 3-Methoxy-4-hydroxy-5-polyprenylbenzoate <=> 2-Polyprenyl-6-methoxyphenol. Reaction R08772. No gene is listed for this step.
Step 5: 2-Polyprenyl-6-methoxyphenol <=> 2-Methoxy-6-all-trans-polyprenyl-1,4-benzoquinol. 2-Polyprenyl-6-methoxyphenol + 2 Reduced [2Fe-2S] ferredoxin + Oxygen + 2 H+ <=> 2-Methoxy-6-all-trans-polyprenyl-1,4-benzoquinol + 2 Oxidized [2Fe-2S] ferredoxin + H2O (R13426, EC 1.14.15.46). Catalysed by 4-hydroxy-3-polyprenylbenzoate 5-hydroxylase / 2-methoxy-6-polyprenylphenol 4-hydroxylase: COQ6.
Step 6: 2-Methoxy-6-all-trans-polyprenyl-1,4-benzoquinol <=> 5-Methoxy-2-methyl-3-(all-trans-polyprenyl)benzene-1,4-diol. S-Adenosyl-L-methionine + 2-Methoxy-6-all-trans-polyprenyl-1,4-benzoquinol <=> S-Adenosyl-L-homocysteine + 5-Methoxy-2-methyl-3-(all-trans-polyprenyl)benzene-1,4-diol (R09737, EC 2.1.1.201). Catalysed by 2-methoxy-6-polyprenyl-1,4-benzoquinol methylase: COQ5 (452307).
Step 7: 5-Methoxy-2-methyl-3-(all-trans-polyprenyl)benzene-1,4-diol => 2-Polyprenyl-3-methyl-6-methoxy-1,4-benzoquinone. Reaction R13456. No gene is listed for this step.
Step 8: 2-Polyprenyl-3-methyl-6-methoxy-1,4-benzoquinone <=> 2-Polyprenyl-3-methyl-5-hydroxy-6-methoxy-1,4-benzoquinone. 2-Polyprenyl-3-methyl-6-methoxy-1,4-benzoquinone + NADH + Oxygen <=> 2-Polyprenyl-3-methyl-5-hydroxy-6-methoxy-1,4-benzoquinone + NAD+ + H2O (R13408, EC 1.14.13.253). Catalysed by 3-demethoxyubiquinone 3-hydroxylase (NADH): COQ7 (740917).
Step 9: 2-Polyprenyl-3-methyl-5-hydroxy-6-methoxy-1,4-benzoquinone <=> Ubiquinone. 2-Polyprenyl-3-methyl-5-hydroxy-6-methoxy-1,4-benzoquinone + S-Adenosyl-L-methionine <=> Ubiquinone + S-Adenosyl-L-homocysteine (R08781, EC 2.1.1.64). Catalysed by polyprenyldihydroxybenzoate methyltransferase / 3-demethylubiquinol 3-O-methyltransferase: COQ3.

## De novo pyrimidine biosynthesis, glutamine (+ PRPP) => UMP (module M00051, partly present)
Step 1: L-Glutamine <=> Carbamoyl phosphate. 2 ATP + L-Glutamine + HCO3- + H2O <=> 2 ADP + Orthophosphate + L-Glutamate + Carbamoyl phosphate (R00575, EC 6.3.5.5). Catalysed by carbamoyl-phosphate synthase / aspartate carbamoyltransferase / dihydroorotase: CAD (470338).
Step 2: Carbamoyl phosphate <=> N-Carbamoyl-L-aspartate. Carbamoyl phosphate + L-Aspartate <=> Orthophosphate + N-Carbamoyl-L-aspartate (R01397, EC 2.1.3.2). Catalysed by carbamoyl-phosphate synthase / aspartate carbamoyltransferase / dihydroorotase: CAD.
Step 3: N-Carbamoyl-L-aspartate <=> (S)-Dihydroorotate. (S)-Dihydroorotate + H2O <=> N-Carbamoyl-L-aspartate (R01993, EC 3.5.2.3). Catalysed by carbamoyl-phosphate synthase / aspartate carbamoyltransferase / dihydroorotase: CAD.
Step 4: (S)-Dihydroorotate <=> Orotate. (S)-Dihydroorotate + Quinone <=> Orotate + Hydroquinone (R01868, EC 1.3.5.2). Catalysed by dihydroorotate dehydrogenase: DHODH (454232).
Step 5: Orotate + 5-Phospho-alpha-D-ribose 1-diphosphate <=> Orotidine 5'-phosphate. Orotidine 5'-phosphate + Diphosphate <=> Orotate + 5-Phospho-alpha-D-ribose 1-diphosphate (R01870, EC 2.4.2.10). Catalysed by uridine monophosphate synthetase: UMPS (460644).
Step 6: Orotidine 5'-phosphate <=> UMP. Orotidine 5'-phosphate <=> UMP + CO2 (R00965, EC 4.1.1.23). Catalysed by uridine monophosphate synthetase: UMPS.

## Malonate semialdehyde pathway, propanoyl-CoA => acetyl-CoA (module M00013, partly present)
Step 1: Propanoyl-CoA <=> Propenoyl-CoA. Electron-transferring flavoprotein + Propanoyl-CoA <=> Reduced electron-transferring flavoprotein + Propenoyl-CoA (R04432, EC 1.3.8.1). Catalysed by butyryl-CoA dehydrogenase: ACADS. Alternatively: Propanoyl-CoA + Oxygen <=> Propenoyl-CoA + Hydrogen peroxide (R12356, EC 1.3.3.6). Catalysed by acyl-CoA oxidase: ACOX1, ACOX3.
Step 2: Propenoyl-CoA <=> 3-Hydroxypropionyl-CoA. 3-Hydroxypropionyl-CoA <=> Propenoyl-CoA + H2O (R03045, EC 4.2.1.17). Catalysed by enoyl-CoA hydratase: ECHS1; enoyl-CoA hydratase / 3-hydroxyacyl-CoA dehydrogenase / 3,2-trans-enoyl-CoA isomerase: EHHADH; enoyl-CoA hydratase / long-chain 3-hydroxyacyl-CoA dehydrogenase: HADHA.
Step 3: 3-Hydroxypropionyl-CoA <=> 3-Hydroxypropanoate. 3-Hydroxypropanoate + CoA <=> 3-Hydroxypropionyl-CoA + H2O (R03158, EC 3.1.2.4). Catalysed by 3-hydroxyisobutyryl-CoA hydrolase: HIBCH (459828).
Step 4: 3-Hydroxypropanoate <=> 3-Oxopropanoate. Reaction R01608. No gene is listed for this step.
Step 5: 3-Oxopropanoate <=> Acetyl-CoA. 3-Oxopropanoate + CoA + NAD+ <=> Acetyl-CoA + CO2 + NADH + H+ (R00705, EC 1.2.1.18, 1.2.1.27). Catalysed by malonate-semialdehyde dehydrogenase (acetylating) / methylmalonate-semialdehyde dehydrogenase: ALDH6A1 (467506). Alternatively: 3-Oxopropanoate + CoA + NADP+ <=> Acetyl-CoA + CO2 + NADPH + H+ (R00706, EC 1.2.1.18). Catalysed by malonate-semialdehyde dehydrogenase (acetylating) / methylmalonate-semialdehyde dehydrogenase: ALDH6A1.

## Heme biosynthesis, bacteria, glutamyl-tRNA => coproporphyrin III => heme (module M00926, partly present)
Step 1: L-Glutamyl-tRNA(Glu) <=> (S)-4-Amino-5-oxopentanoate. Reaction R04109. No gene is listed for this step.
Step 2: (S)-4-Amino-5-oxopentanoate <=> 5-Aminolevulinate. Reaction R02272. No gene is listed for this step.
Step 3: 5-Aminolevulinate <=> Porphobilinogen. Reaction R00036 (ALAD), as in step 2 of module M00868.
Step 4: Porphobilinogen <=> Hydroxymethylbilane. Reaction R00084 (HMBS), as in step 3 of module M00868.
Step 5: Hydroxymethylbilane <=> Uroporphyrinogen III. Reaction R03165 (UROS), as in step 4 of module M00868.
Step 6: Uroporphyrinogen III <=> Coproporphyrinogen III. Reaction R03197 (UROD), as in step 5 of module M00868.
Step 7: Coproporphyrinogen III <=> Coproporphyrin III. Coproporphyrinogen III + 3 Oxygen <=> Coproporphyrin III + 3 Hydrogen peroxide (R04178, EC 1.3.3.15). Catalysed by protoporphyrinogen/coproporphyrinogen III oxidase: PPOX.
Step 8: Coproporphyrin III <=> Fe-coproporphyrin III. Fe-coproporphyrin III + 2 H+ <=> Coproporphyrin III + Fe2+ (R11329, EC 4.99.1.9). Catalysed by protoporphyrin/coproporphyrin ferrochelatase: FECH.
Step 9: Fe-coproporphyrin III <=> Heme. Reaction R11522. No gene is listed for this step.

## NAD biosynthesis, aspartate => quinolinate => NAD (module M00115, partly present)
Step 1: L-Aspartate <=> Iminoaspartate. L-Aspartate + NAD+ <=> Iminoaspartate + NADH + H+ (R07410, EC 1.4.1.21). Catalysed by aspartate dehydrogenase: ASPDH (468963). Alternatively: L-Aspartate + NADP+ <=> Iminoaspartate + NADPH + H+ (R07407, EC 1.4.1.21). Catalysed by aspartate dehydrogenase: ASPDH.
Step 2: Iminoaspartate <=> Quinolinate. Reaction R04292. No gene is listed for this step.
Step 3: Quinolinate <=> Nicotinate D-ribonucleotide. Reaction R03348 (QPRT), as in step 7 of module M00912.
Step 4: Nicotinate D-ribonucleotide <=> Deamino-NAD+. Reaction R03005 (NMNAT3, NMNAT2, NMNAT1), as in step 8 of module M00912.
Step 5: Deamino-NAD+ <=> NAD+. Reaction R00257 (NADSYN1), as in step 9 of module M00912.

## Purine degradation, xanthine => urea (module M00546, partly present)
Step 1: Xanthine <=> Urate. Reaction R02103 (XDH), as in step 7 of module M00958. Alternatively: Reaction R02107 (XDH), as in step 7 of module M00958.
Step 2: Urate <=> 5-Hydroxyisourate. Reaction R02106 or R09514. No gene is listed for this step.
Step 3: 5-Hydroxyisourate <=> 5-Hydroxy-2-oxo-4-ureido-2,5-dihydro-1H-imidazole-5-carboxylate. 5-Hydroxyisourate + H2O <=> 5-Hydroxy-2-oxo-4-ureido-2,5-dihydro-1H-imidazole-5-carboxylate (R06601, EC 3.5.2.17). Catalysed by 5-hydroxyisourate hydrolase: 740695.
Step 4: 5-Hydroxy-2-oxo-4-ureido-2,5-dihydro-1H-imidazole-5-carboxylate <=> (S)-Allantoin. 5-Hydroxy-2-oxo-4-ureido-2,5-dihydro-1H-imidazole-5-carboxylate <=> (S)-Allantoin + CO2 (R06604, EC 4.1.1.97). Catalysed by 2-oxo-4-hydroxy-4-carboxy-5-ureidoimidazoline decarboxylase: URAD (100610494).
Step 5: (S)-Allantoin <=> Allantoate. Reaction R02425. No gene is listed for this step.
Step 6: Allantoate <=> Urea. Allantoate + H2O <=> (S)-Ureidoglycolate + Urea (R02422, EC 3.5.3.4). Catalysed by allantoicase: ALLC (470294).

## Polyamine biosynthesis, arginine => agmatine => putrescine => spermidine (module M00133, partly present)
Step 1: L-Arginine <=> Agmatine. L-Arginine <=> Agmatine + CO2 (R00566, EC 4.1.1.19). Catalysed by arginine decarboxylase: AZIN2 (469170).
Step 2: Agmatine <=> Putrescine. Agmatine + H2O <=> Putrescine + Urea (R01157, EC 3.5.3.11). Catalysed by agmatinase: AGMAT (469130).
Step 3: New starting compound: S-Adenosyl-L-methionine <=> S-Adenosylmethioninamine. Reaction R00178 (AMD1), as in step 2 of module M00034.
Step 4: S-Adenosylmethioninamine + Putrescine <=> Spermidine. Reaction R01920 (SRM), as in step 3 of module M00034.

## Lipoic acid biosynthesis, plants and bacteria, octanoyl-ACP => dihydrolipoyl-E2/H (module M00881, partly present)
Step 1: Octanoyl-[acp] <=> [Lipoyl-carrier protein E2]-N6-octanoyl-L-lysine. Octanoyl-[acp] + Lipoyl-carrier protein E2 <=> [Lipoyl-carrier protein E2]-N6-octanoyl-L-lysine + Acyl-carrier protein (R12427, EC 2.3.1.181). Catalysed by lipoyltransferase 1: LIPT1.
Step 2: [Lipoyl-carrier protein E2]-N6-octanoyl-L-lysine <=> Enzyme N6-(dihydrolipoyl)lysine. [Lipoyl-carrier protein E2]-N6-octanoyl-L-lysine + [Fe-S] cluster scaffold protein carrying a [4Fe-4S]2+ cluster + 2 S-Adenosyl-L-methionine + 2 Reduced [2Fe-2S] ferredoxin + 8 H+ <=> Enzyme N6-(dihydrolipoyl)lysine + [Fe-S] cluster scaffold protein + 2 Hydrogen sulfide + 4 Fe2+ + 2 L-Methionine + 2 5'-Deoxyadenosine + 2 Oxidized [2Fe-2S] ferredoxin (R12423, EC 2.8.1.8). Catalysed by lipoyl synthase: LIAS.
Step 3: From the substrate of step 1: Octanoyl-[acp] <=> [Glycine cleavage system H]-N6-octanoyl-L-lysine. Reaction R12428 (LIPT2), as in step 1 of module M00883.
Step 4: [Glycine cleavage system H]-N6-octanoyl-L-lysine <=> Dihydrolipoylprotein. Reaction R12424 (LIAS), as in step 2 of module M00883.

## Phosphatidylethanolamine (PE) biosynthesis, PA => PS => PE (module M00093, partly present)
Step 1: Phosphatidate <=> CDP-diacylglycerol. CTP + Phosphatidate <=> Diphosphate + CDP-diacylglycerol (R01799, EC 2.7.7.41). Catalysed by phosphatidate cytidylyltransferase: CDS1 (461202), CDS2 (469872).
Step 2: CDP-diacylglycerol <=> Phosphatidylserine. Reaction R01800. No gene is listed for this step.
Step 3: Phosphatidylserine <=> Phosphatidylethanolamine. Phosphatidylserine <=> Phosphatidylethanolamine + CO2 (R02055, EC 4.1.1.65). Catalysed by phosphatidylserine decarboxylase: PISD (107970227).

## Further reactions
* Obtusifoliol <=> 4alpha-Methyl-5alpha-ergosta-8,14,24(28)-trien-3beta-ol. Obtusifoliol + 3 [Reduced NADPH---hemoprotein reductase] + 3 Oxygen <=> 4alpha-Methyl-5alpha-ergosta-8,14,24(28)-trien-3beta-ol + Formate + 3 [Oxidized NADPH---hemoprotein reductase] + 4 H2O (R05731, EC 1.14.14.154). Catalysed by sterol 14alpha-demethylase: CYP51A1.
* 4alpha-Methyl-5alpha-ergosta-8,14,24(28)-trien-3beta-ol <=> 4alpha-Methylfecosterol. 4alpha-Methyl-5alpha-ergosta-8,14,24(28)-trien-3beta-ol + NADPH + H+ <=> 4alpha-Methylfecosterol + NADP+ (R07483, EC 1.3.1.70). Catalysed by Delta14-sterol reductase: TM7SF2.
* 4alpha-Methylfecosterol <=> 24-Methylenelophenol (R07484, EC 5.3.3.5). Catalysed by cholestenol Delta-isomerase: EBP.
* Delta7-Avenasterol <=> 5-Dehydroavenasterol. Delta7-Avenasterol + 2 Ferrocytochrome b5 + Oxygen + 2 H+ <=> 5-Dehydroavenasterol + 2 Ferricytochrome b5 + 2 H2O (R07486, EC 1.14.19.20). Catalysed by Delta7-sterol 5-desaturase: SC5D.
* 5-Dehydroavenasterol <=> Isofucosterol (R07487, EC 1.3.1.21). Catalysed by 7-dehydrocholesterol reductase: DHCR7.
* Isofucosterol <=> beta-Sitosterol. Isofucosterol + NADPH + H+ <=> beta-Sitosterol + NADP+ (R07488, EC 1.3.1.-). Catalysed by Delta24-sterol reductase: DHCR24.
* Episterol <=> 5-Dehydroepisterol. Episterol + 2 Ferrocytochrome b5 + Oxygen + 2 H+ <=> 5-Dehydroepisterol + 2 Ferricytochrome b5 + 2 H2O (R07491, EC 1.14.19.20). Catalysed by Delta7-sterol 5-desaturase: SC5D.
* 5-Dehydroepisterol <=> 24-Methylenecholesterol (R07492, EC 1.3.1.21). Catalysed by 7-dehydrocholesterol reductase: DHCR7.
* 24-Methylenecholesterol <=> Campesterol. 24-Methylenecholesterol + NADPH + H+ <=> Campesterol + NADP+ (R07493, EC 1.3.1.-). Catalysed by Delta24-sterol reductase: DHCR24.
* (3S)-Citramalyl-CoA <=> Acetyl-CoA + Pyruvate (R00237, EC 4.1.3.25). Catalysed by (S)-citramalyl-CoA lyase: CLYBL (452639).
* OPC8-CoA <=> trans-2-Enoyl-OPC8-CoA. OPC8-CoA + FAD <=> trans-2-Enoyl-OPC8-CoA + FADH2 (R07888, EC 1.3.3.6). Catalysed by acyl-CoA oxidase: ACOX1, ACOX3.
* 3-Oxo-OPC8-CoA <=> OPC6-CoA. OPC6-CoA + Acetyl-CoA <=> CoA + 3-Oxo-OPC8-CoA (R07891, EC 2.3.1.16). Catalysed by acetyl-CoA acyltransferase 1: ACAA1.
* OPC6-CoA <=> trans-2-Enoyl-OPC6-CoA. OPC6-CoA + FAD <=> trans-2-Enoyl-OPC6-CoA + FADH2 (R07892, EC 1.3.3.6). Catalysed by acyl-CoA oxidase: ACOX1, ACOX3.
* 3-Oxo-OPC6-CoA <=> OPC4-CoA. OPC4-CoA + Acetyl-CoA <=> CoA + 3-Oxo-OPC6-CoA (R07895, EC 2.3.1.16). Catalysed by acetyl-CoA acyltransferase 1: ACAA1.
* OPC4-CoA <=> trans-2-Enoyl-OPC4-CoA. OPC4-CoA + FAD <=> trans-2-Enoyl-OPC4-CoA + FADH2 (R07896, EC 1.3.3.6). Catalysed by acyl-CoA oxidase: ACOX1, ACOX3.
* 3-Oxo-OPC4-CoA <=> (+)-7-Isojasmonic acid CoA. (+)-7-Isojasmonic acid CoA + Acetyl-CoA <=> CoA + 3-Oxo-OPC4-CoA (R07899, EC 2.3.1.16). Catalysed by acetyl-CoA acyltransferase 1: ACAA1.
* Pyruvate <=> Oxaloacetate. ATP + Pyruvate + HCO3- <=> ADP + Orthophosphate + Oxaloacetate (R00344, EC 6.4.1.1). Catalysed by pyruvate carboxylase: PC (451356).
* Citrate <=> Acetyl-CoA. ATP + Citrate + CoA <=> ADP + Orthophosphate + Acetyl-CoA + Oxaloacetate (R00352, EC 2.3.3.8). Catalysed by ATP citrate (pro-S)-lyase: ACLY (454672).
* (2S)-Ethylmalonyl-CoA <=> (2R)-Ethylmalonyl-CoA (R09979, EC 5.1.99.1). Catalysed by methylmalonyl-CoA/ethylmalonyl-CoA epimerase: MCEE.
* 2-Oxoglutarate <=> L-Glutamate. L-Glutamate + NADP+ + H2O <=> 2-Oxoglutarate + Ammonia + NADPH + H+ (R00248, EC 1.4.1.3). Catalysed by glutamate dehydrogenase (NAD(P)+): GLUD2 (449581), GLUD1 (450576).
* D-Erythrose 4-phosphate + Glycerone phosphate <=> Sedoheptulose 1,7-bisphosphate. Sedoheptulose 1,7-bisphosphate <=> Glycerone phosphate + D-Erythrose 4-phosphate (R01829, EC 4.1.2.13). Catalysed by fructose-bisphosphate aldolase, class I: ALDOA, ALDOB, ALDOC.
* 3-Methyl-2-oxobutanoic acid <=> L-Valine. L-Valine + 2-Oxoglutarate <=> 3-Methyl-2-oxobutanoic acid + L-Glutamate (R01214, EC 2.6.1.42). Catalysed by branched-chain amino acid aminotransferase: BCAT2, BCAT1.
* (S)-3-Methyl-2-oxopentanoic acid <=> L-Isoleucine. L-Isoleucine + 2-Oxoglutarate <=> (S)-3-Methyl-2-oxopentanoic acid + L-Glutamate (R02199, EC 2.6.1.42). Catalysed by branched-chain amino acid aminotransferase: BCAT2, BCAT1.
* D-Glycerate <=> 2-Phospho-D-glycerate. D-Glycerate + ATP <=> 2-Phospho-D-glycerate + ADP (R08572, EC 2.7.1.165). Catalysed by glycerate 2-kinase: GLYCTK (460420).
* L-Glutamate <=> L-Glutamyl-tRNA(Glu). tRNA(Glu) + L-Glutamate + ATP <=> L-Glutamyl-tRNA(Glu) + Diphosphate + AMP (R05578, EC 6.1.1.17). Catalysed by glutamyl-tRNA synthetase: EARS2 (744351); bifunctional glutamyl/prolyl-tRNA synthetase: EPRS1 (457746).
* Malonyl-[acp] methyl ester <=> 3-Ketoglutaryl-[acp] methyl ester. Malonyl-[acp] methyl ester + Malonyl-[acyl-carrier protein] <=> 3-Ketoglutaryl-[acp] methyl ester + CO2 + Acyl-carrier protein (R10115, EC 2.3.1.179). Catalysed by 3-oxoacyl-[acyl-carrier-protein] synthase II: OXSM.
* Glutaryl-[acp] methyl ester <=> 3-Ketopimeloyl-[acp] methyl ester. Glutaryl-[acp] methyl ester + Malonyl-[acyl-carrier protein] <=> 3-Ketopimeloyl-[acp] methyl ester + CO2 + Acyl-carrier protein (R10119, EC 2.3.1.179). Catalysed by 3-oxoacyl-[acyl-carrier-protein] synthase II: OXSM.
* Dodecanoyl-[acyl-carrier protein] <=> Dodecanoic acid. Dodecanoyl-[acyl-carrier protein] + H2O <=> Acyl-carrier protein + Dodecanoic acid (R04014, EC 3.1.2.21). Catalysed by medium-chain acyl-[acyl-carrier-protein] hydrolase: OLAH (450320).
* Uridine <=> alpha-D-Ribose 1-phosphate. Uridine + Orthophosphate <=> Uracil + alpha-D-Ribose 1-phosphate (R01876, EC 2.4.2.3). Catalysed by uridine phosphorylase: UPP2 (470566), UPP1 (472361).
